AGORA2 Enterococcus faecium EnGen0308: Vitamin B6 metabolism
Organism: Enterococcus faecium EnGen0308
4 reactions and 5 genes.

reaction | equation | compartment | EC | gene rule | PMID
E4PD: Erythrose 4-phosphate dehydrogenase | D-Erythrose 4-phosphate + H2O + NAD+ ⇌ 4-Phospho-D-erythronate + 2 H+ + NADH | cytosol | 1.2.1.72 | 1158642.3.1601.peg or 1158642.3.903.peg | -
PERD: Erythronate 4-phosphate (4per) dehydrogenase | 4-Phospho-D-erythronate + NAD+ ⇌ H+ + NADH + 2-Oxo-3-hydroxy-4-phosphobutanoate | cytosol | 1.1.1.290 | 1158642.3.210_4.peg or 1158642.3.509_4.peg | -
PLPS: Pyridoxine biosynthesis glutamine amidotransferase | Glyceraldehyde 3-phosphate + L-glutamine + D-ribulose 5-phosphate(2-) → L-glutamate + 3 H2O + H+ + phosphate + Pyridoxal 5-phosphate | cytosol | 2.4.2.- | - | -
PYDXK: Pyridoxal Kinase | ATP + Pyridoxal → ADP + H+ + Pyridoxal 5-phosphate | cytosol | 2.7.1.35 | 1158642.3.1009_12.peg | -

Genes: 1158642.3.1601.peg, 1158642.3.903.peg, 1158642.3.210_4.peg, 1158642.3.509_4.peg, 1158642.3.1009_12.peg